One subsystem of bin_016 (David-Lee86/min-com-choc), a genome-scale metabolic model of an organism or community that the file does not name: 4 reactions and 2 genes.

1. ATP:CMP phosphotransferase
   ATP + dCMP → ADP + dCDP  (cytosol)
   Genes: bin_016_contig38_11008_11691_+

2. ATP:nucleoside-diphosphate phosphatransferase
   ATP + dCDP → ADP + dCTP  (cytosol)

3. ATP:dTMP phosphotransferase
   ATP + dTMP → ADP + dTDP  (cytosol)
   Genes: bin_016_contig53_75094_75732_+

4. ATP:nucleoside-diphosphate phosphatransferase
   ATP + dTDP → ADP + dTTP  (cytosol)

Genes: bin_016_contig38_11008_11691_+, bin_016_contig53_75094_75732_+

Subsystem: pyrimidine deoxyribonucleotide phosphorylation